One subsystem of Gut microbiome atlas model msp_0194, a genome-scale metabolic model of [Clostridium] sp. 42 12 & CAG:75 (metagenomic species pangenome msp_0194): 6 reactions.
The model file names no subsystems; reactions are grouped by the subsystem or pathway that their identifiers have in BiGG, VMH, KEGG or MetaCyc, so a group may be only a fragment of its pathway.

1. beta-D-Galactosyl-1,4-beta-D-glucosylceramide galactohydrolase, EC 3.2.1.23
   H2O + LacCer → beta D-Galactose + Glucocerebroside  (cytosol)

2. D-Glucosyl-N-acylsphingosine glucohydrolase, EC 3.2.1.45
   H2O + Glucocerebroside → D-Glucose + Ceramide  (cytosol)

3. beta-D-Galactosyl-1,4-beta-D-glucosylceramide galactohydrolase, EC 3.2.1.23
   H2O + LacCer → Galactose + Glucocerebroside  (cytosol)

4. Digalactosylceramide galactohydrolase, EC 3.2.1.22
   H2O + Digalactosylceramide → Galactose + Cerebroside  (cytosol)

5. D-Galactosyl-N-acylsphingosine galactohydrolase, EC 3.2.1.46
   H2O + Cerebroside → Galactose + Ceramide  (cytosol)

6. D-galactosyl-N-acylsphingosine galactohydrolase, EC 3.2.1.46
   H2O + Cerebroside → Ceramide + beta D-Galactose  (cytosol)

Subsystem: Sphingolipid metabolism